Tryptophan metabolism in Blautia nov ERR1203955
Subsystem of AGORA2 Blautia nov ERR1203955, a genome-scale metabolic model of Blautia nov ERR1203955, version 2.01. It holds 8 reactions and 7 genes.

1. anthranilate synthase (ANS), EC 4.1.3.27
   chorismate + L-glutamine => anthranilate + L-glutamate + H+ + Pyruvate  (cytosol)
   Genes: ERR1203955.contigs.RAST.CDS.1319 and ERR1203955.contigs.RAST.CDS.1320

2. anthranilate phosphoribosyltransferase (ANPRT), EC 2.4.2.18
   anthranilate + 5-Phospho-alpha-D-ribose 1-diphosphate => Diphosphate + N-(5-Phospho-D-ribosyl)anthranilate  (cytosol)
   Genes: ERR1203955.contigs.RAST.CDS.1321

3. phosphoribosylanthranilate isomerase (PRAI), EC 5.3.1.24
   N-(5-Phospho-D-ribosyl)anthranilate <=> 1-(2-Carboxyphenylamino)-1-deoxy-D-ribulose 5-phosphate  (cytosol)
   Genes: ERR1203955.contigs.RAST.CDS.1323

4. indole-3-glycerol-phosphate synthase (IGPS), EC 4.1.1.48
   1-(2-Carboxyphenylamino)-1-deoxy-D-ribulose 5-phosphate + H+ => C-(3-Indolyl)-glycerol 3-phosphate + CO2 + H2O  (cytosol)
   Genes: ERR1203955.contigs.RAST.CDS.1322

5. tryptophan synthase (indoleglycerol phosphate) (TRPS1), EC 4.2.1.20
   C-(3-Indolyl)-glycerol 3-phosphate + L-serine => Glyceraldehyde 3-phosphate + H2O + L-tryptophan  (cytosol)
   Genes: ERR1203955.contigs.RAST.CDS.1325 and ERR1203955.contigs.RAST.CDS.1324

6. (1S,2R)-1-C-(indol-3-yl)glycerol 3-phosphate (TRPS3r), EC 4.2.1.20
   C-(3-Indolyl)-glycerol 3-phosphate <=> Glyceraldehyde 3-phosphate + Indole  (cytosol)
   Genes: ERR1203955.contigs.RAST.CDS.1324 and ERR1203955.contigs.RAST.CDS.1325

7. tryptophan synthase (indole) (TRPS2), EC 4.2.1.122, 4.2.1.20
   Indole + L-serine => H2O + L-tryptophan  (cytosol)
   Genes: ERR1203955.contigs.RAST.CDS.1324 and ERR1203955.contigs.RAST.CDS.1325

8. anthranilate synthase 2 (ANS2), EC 4.1.3.27
   chorismate + Ammonium => anthranilate + H2O + H+ + Pyruvate  (cytosol)
   Genes: ERR1203955.contigs.RAST.CDS.1319 and ERR1203955.contigs.RAST.CDS.1320